ML_bin_26_pep (JianfengLiu1/Biohydrogen_GEMs_iMeta): Arginine and proline metabolism
Organism: an organism or community that the file does not name
19 reactions and 18 genes.
The model file names no subsystems; reactions are grouped by the subsystem or pathway that their identifiers have in BiGG, VMH, KEGG or MetaCyc, so a group may be only a fragment of its pathway.

reaction | equation | compartment | EC | gene rule | PMID
ABTA: 4-aminobutyrate transaminase | 4-Aminobutanoate + 2-Oxoglutarate => L-Glutamate + Succinic semialdehyde | cytosol | 2.6.1.19 | ML_bin_26_GM000801 | -
ACGS: N-acetylglutamate synthase | Acetyl-CoA + L-Glutamate => N-Acetyl-L-glutamate + CoA + H+ | cytosol | 2.3.1.1 | ML_bin_26_GM002252 | -
ACGK: Acetylglutamate kinase | N-Acetyl-L-glutamate + ATP => N-Acetyl-L-glutamyl 5-phosphate + ADP | cytosol | 2.7.2.8 | ML_bin_26_GM002058 | -
AGPR: N-acetyl-g-glutamyl-phosphate reductase | N-Acetyl-L-glutamate 5-semialdehyde + NADP+ + Phosphate <=> N-Acetyl-L-glutamyl 5-phosphate + H+ + NADPH | cytosol | 1.2.1.38 | ML_bin_26_GM002059 | -
ACOTA: Acetylornithine transaminase | N2-Acetyl-L-ornithine + 2-Oxoglutarate <=> N-Acetyl-L-glutamate 5-semialdehyde + L-Glutamate | cytosol | 2.6.1.11 | ML_bin_26_GM000801 | -
GLU5K: Glutamate 5-kinase | ATP + L-Glutamate => ADP + L-Glutamate 5-phosphate | cytosol | 2.7.2.11 | ML_bin_26_GM001241 | -
G5SD: Glutamate-5-semialdehyde dehydrogenase | L-Glutamate 5-phosphate + H+ + NADPH => L-Glutamate 5-semialdehyde + NADP+ + Phosphate | cytosol | 1.2.1.41 | ML_bin_26_GM000380 | -
G5SADs: L-glutamate 5-semialdehyde dehydratase (spontaneous) | L-Glutamate 5-semialdehyde => 1-Pyrroline-5-carboxylate + H2O + H+ | cytosol | - | none (spontaneous) | -
P5CR: Pyrroline-5-carboxylate reductase | 1-Pyrroline-5-carboxylate + 2 H+ + NADPH => NADP+ + L-Proline | cytosol | 1.5.1.2 | ML_bin_26_GM000177 or ML_bin_26_GM002313 | -
ORNTA: Ornithine transaminase | 2-Oxoglutarate + Ornithine <=> L-Glutamate 5-semialdehyde + L-Glutamate | cytosol | 2.6.1.13 | ML_bin_26_GM000801 | -
G5SD2: Glutamate 5 semialdehyde dehydrogenase | L-Glutamate 5-phosphate + H+ + NADH => L-Glutamate 5-semialdehyde + NAD+ + Phosphate | cytosol | 1.2.1.41 | ML_bin_26_GM000380 | -
SSALx: Succinate-semialdehyde dehydrogenase (NAD) | H2O + NAD+ + Succinic semialdehyde => 2 H+ + NADH + Succinate | cytosol | 1.2.1.16, 1.2.1.24 | ML_bin_26_GM000663 | -
CBPS: Carbamoyl-phosphate synthase (glutamine-hydrolysing) | 2 ATP + L-Glutamine + H2O + Bicarbonate => 2 ADP + Carbamoyl phosphate + L-Glutamate + 2 H+ + Phosphate | cytosol | 6.3.5.5 | ML_bin_26_GM000192 or ML_bin_26_GM000473 or ML_bin_26_GM000474 or (ML_bin_26_GM000473 and ML_bin_26_GM000474) | -
OCBT: Ornithine carbamoyltransferase | Carbamoyl phosphate + Ornithine <=> L-Citrulline + H+ + Phosphate | cytosol | 2.1.3.3 | ML_bin_26_GM002125 | -
ARGSS: Argininosuccinate synthase | L-Aspartate + ATP + L-Citrulline => AMP + N(omega)-(L-Arginino)succinate + H+ + Diphosphate | cytosol | 6.3.4.5 | ML_bin_26_GM001083 | -
ARGSL: Argininosuccinate lyase | N(omega)-(L-Arginino)succinate <=> L-Arginine + Fumarate | cytosol | 4.3.2.1 | ML_bin_26_GM001085 | -
ARGDC: Arginine decarboxylase | L-Arginine + H+ => Agmatine + CO2 | cytosol | 4.1.1.19 | ML_bin_26_GM000839 or ML_bin_26_GM000938 | -
AGMT: Agmatinase | Agmatine + H2O => Putrescine + Urea | cytosol | 3.5.3.11 | ML_bin_26_GM000253 | -
ORNDC: Ornithine Decarboxylase | H+ + Ornithine => CO2 + Putrescine | cytosol | 4.1.1.17 | ML_bin_26_GM000938 | -